# Biosynthesis of cofactors - Vreelandella aquamarina SCSIO 43005 (part 2 of 2)
KEGG pathway hmd01240
Organism: Vreelandella aquamarina SCSIO 43005 (Prokaryotes > Bacteria > other Gammaproteobacteria > Vreelandella)
Genes are placed on KEGG's reference pathway by orthology. The organism may not use every step.

Lipoic acid biosynthesis, plants and bacteria, octanoyl-ACP => dihydrolipoyl-E2/H (module M00881, complete in this genome)
(1) Octanoyl-[acp] => [Lipoyl-carrier protein E2]-N6-octanoyl-L-lysine. Octanoyl-[acp] + Lipoyl-carrier protein E2 <=> [Lipoyl-carrier protein E2]-N6-octanoyl-L-lysine + Acyl-carrier protein (R12427, EC 2.3.1.181). Catalysed by lipoyl(octanoyl) transferase: CTT34_07730.
(2) [Lipoyl-carrier protein E2]-N6-octanoyl-L-lysine => Enzyme N6-(dihydrolipoyl)lysine. [Lipoyl-carrier protein E2]-N6-octanoyl-L-lysine + [Fe-S] cluster scaffold protein carrying a [4Fe-4S]2+ cluster + 2 S-Adenosyl-L-methionine + 2 Reduced [2Fe-2S] ferredoxin + 8 H+ <=> Enzyme N6-(dihydrolipoyl)lysine + [Fe-S] cluster scaffold protein + 2 Hydrogen sulfide + 4 Fe2+ + 2 L-Methionine + 2 5'-Deoxyadenosine + 2 Oxidized [2Fe-2S] ferredoxin (R12423, EC 2.8.1.8). Catalysed by lipoyl synthase: lipA (CTT34_07735).
(3) From the substrate of step 1: Octanoyl-[acp] => [Glycine cleavage system H]-N6-octanoyl-L-lysine. Octanoyl-[acp] + Glycine cleavage system H <=> [Glycine cleavage system H]-N6-octanoyl-L-lysine + Acyl-carrier protein (R12428, EC 2.3.1.181). Catalysed by lipoyl(octanoyl) transferase: CTT34_07730.
(4) [Glycine cleavage system H]-N6-octanoyl-L-lysine => Dihydrolipoylprotein. [Glycine cleavage system H]-N6-octanoyl-L-lysine + [Fe-S] cluster scaffold protein carrying a [4Fe-4S]2+ cluster + 2 S-Adenosyl-L-methionine + 2 Reduced [2Fe-2S] ferredoxin + 8 H+ <=> Dihydrolipoylprotein + [Fe-S] cluster scaffold protein + 2 Hydrogen sulfide + 4 Fe2+ + 2 L-Methionine + 2 5'-Deoxyadenosine + 2 Oxidized [2Fe-2S] ferredoxin (R12424, EC 2.8.1.8). Catalysed by lipoyl synthase: lipA.

Glutathione biosynthesis, glutamate => glutathione (module M00118, complete in this genome)
(1) L-Glutamate => gamma-L-Glutamyl-L-cysteine. ATP + L-Glutamate + L-Cysteine <=> ADP + Orthophosphate + gamma-L-Glutamyl-L-cysteine (R00894, EC 6.3.2.2). Catalysed by glutamate---cysteine ligase: CTT34_12350.
(2) gamma-L-Glutamyl-L-cysteine => Glutathione. ATP + gamma-L-Glutamyl-L-cysteine + Glycine <=> ADP + Orthophosphate + Glutathione (R00497, EC 6.3.2.3). Catalysed by glutathione synthase: CTT34_00170.

Pimeloyl-ACP biosynthesis, BioC-BioH pathway, malonyl-ACP => pimeloyl-ACP (module M00572, partly present)
(1) Malonyl-[acyl-carrier protein] => Malonyl-[acp] methyl ester. S-Adenosyl-L-methionine + Malonyl-[acyl-carrier protein] <=> S-Adenosyl-L-homocysteine + Malonyl-[acp] methyl ester (R09543, EC 2.1.1.197). Catalysed by malonyl-CoA O-methyltransferase: CTT34_03285.
(2) Malonyl-[acp] methyl ester => 3-Ketoglutaryl-[acp] methyl ester. Malonyl-[acp] methyl ester + Malonyl-[acyl-carrier protein] <=> 3-Ketoglutaryl-[acp] methyl ester + CO2 + Acyl-carrier protein (R10115, EC 2.3.1.179, 2.3.1.41). Catalysed by 3-oxoacyl-[acyl-carrier-protein] synthase I: CTT34_00690; 3-oxoacyl-[acyl-carrier-protein] synthase II: fabF (CTT34_11195).
(3) 3-Ketoglutaryl-[acp] methyl ester => 3-Hydroxyglutaryl-[acp] methyl ester. 3-Ketoglutaryl-[acp] methyl ester + NADPH + H+ <=> 3-Hydroxyglutaryl-[acp] methyl ester + NADP+ (R10116, EC 1.1.1.100). Catalysed by 3-oxoacyl-[acyl-carrier protein] reductase: fabG (CTT34_10420), fabG (CTT34_11205).
(4) 3-Hydroxyglutaryl-[acp] methyl ester => Enoylglutaryl-[acp] methyl ester. 3-Hydroxyglutaryl-[acp] methyl ester <=> Enoylglutaryl-[acp] methyl ester + H2O (R10117, EC 4.2.1.59). Catalysed by 3-hydroxyacyl-[acyl-carrier-protein] dehydratase: fabZ (CTT34_02850).
(5) Enoylglutaryl-[acp] methyl ester => Glutaryl-[acp] methyl ester. Reaction R10118. No gene is listed for this step.
(6) Glutaryl-[acp] methyl ester => 3-Ketopimeloyl-[acp] methyl ester. Glutaryl-[acp] methyl ester + Malonyl-[acyl-carrier protein] <=> 3-Ketopimeloyl-[acp] methyl ester + CO2 + Acyl-carrier protein (R10119, EC 2.3.1.179, 2.3.1.41). Catalysed by 3-oxoacyl-[acyl-carrier-protein] synthase I: CTT34_00690; 3-oxoacyl-[acyl-carrier-protein] synthase II: fabF.
(7) 3-Ketopimeloyl-[acp] methyl ester => 3-Hydroxypimeloyl-[acp] methyl ester. 3-Ketopimeloyl-[acp] methyl ester + NADPH + H+ <=> 3-Hydroxypimeloyl-[acp] methyl ester + NADP+ (R10120, EC 1.1.1.100). Catalysed by 3-oxoacyl-[acyl-carrier protein] reductase: fabG.
(8) 3-Hydroxypimeloyl-[acp] methyl ester => Enoylpimeloyl-[acp] methyl ester. 3-Hydroxypimeloyl-[acp] methyl ester <=> Enoylpimeloyl-[acp] methyl ester + H2O (R10121, EC 4.2.1.59). Catalysed by 3-hydroxyacyl-[acyl-carrier-protein] dehydratase: fabZ.
(9) Enoylpimeloyl-[acp] methyl ester => Pimeloyl-[acyl-carrier protein] methyl ester. Reaction R10122. No gene is listed for this step.
(10) Pimeloyl-[acyl-carrier protein] methyl ester => Pimeloyl-[acyl-carrier protein]. Pimeloyl-[acyl-carrier protein] methyl ester + H2O <=> Pimeloyl-[acyl-carrier protein] + Methanol (R09725, EC 3.1.1.85). Catalysed by pimeloyl-[acyl-carrier protein] methyl ester esterase: CTT34_03290.

Tetrahydrofolate biosynthesis, mediated by ribA and trpF, GTP => THF (module M00840, partly present)
(1) GTP => 2,5-Diamino-6-(5-phospho-D-ribosylamino)pyrimidin-4(3H)-one. Reaction R00425 (CTT34_04810, ribA, ribB), as in step 1 of module M00125.
(2) 2,5-Diamino-6-(5-phospho-D-ribosylamino)pyrimidin-4(3H)-one => Dihydroneopterin phosphate. Reaction R11072. No gene is listed for this step.
(3) Dihydroneopterin phosphate => 7,8-Dihydroneopterin. Reaction R04621. No gene is listed for this step.
(4) 7,8-Dihydroneopterin => 6-(Hydroxymethyl)-7,8-dihydropterin. 7,8-Dihydroneopterin <=> Glycolaldehyde + 6-(Hydroxymethyl)-7,8-dihydropterin (R03504, EC 4.1.2.25). Catalysed by 7,8-dihydroneopterin aldolase/epimerase/oxygenase: folB (CTT34_14100).
(5) 6-(Hydroxymethyl)-7,8-dihydropterin => 6-Hydroxymethyl-7,8-dihydropterin diphosphate. ATP + 6-(Hydroxymethyl)-7,8-dihydropterin <=> AMP + 6-Hydroxymethyl-7,8-dihydropterin diphosphate (R03503, EC 2.7.6.3). Catalysed by 2-amino-4-hydroxy-6-hydroxymethyldihydropteridine diphosphokinase: folK (CTT34_01895), folK (CTT34_14105), folK (CTT34_17070).
(6) From the product of step 4: 6-(Hydroxymethyl)-7,8-dihydropterin => Dihydropteroate. 6-(Hydroxymethyl)-7,8-dihydropterin + 4-Aminobenzoate <=> Dihydropteroate + H2O (R03066, EC 2.5.1.15). Catalysed by dihydropteroate synthase: folP (CTT34_01805).
(7) From the product of step 5: 6-Hydroxymethyl-7,8-dihydropterin diphosphate => Dihydropteroate. 6-Hydroxymethyl-7,8-dihydropterin diphosphate + 4-Aminobenzoate <=> Diphosphate + Dihydropteroate (R03067, EC 2.5.1.15). Catalysed by dihydropteroate synthase: folP.
(8) Dihydropteroate => Dihydrofolate. ATP + Dihydropteroate + L-Glutamate <=> ADP + Orthophosphate + Dihydrofolate (R02237, EC 6.3.2.12, 6.3.2.17). Catalysed by dihydrofolate synthase / folylpolyglutamate synthase: CTT34_07965.
(9) Dihydrofolate <=> Tetrahydrofolate. Tetrahydrofolate + NAD+ <=> Dihydrofolate + NADH + H+ (R00936, EC 1.5.1.3). Catalysed by dihydrofolate reductase: CTT34_12280. Alternatively: Tetrahydrofolate + NADP+ <=> Dihydrofolate + NADPH + H+ (R00939, EC 1.5.1.3). Catalysed by dihydrofolate reductase: CTT34_12280.

De novo pyrimidine biosynthesis, glutamine (+ PRPP) => UMP (module M00051, partly present)
(1) L-Glutamine => Carbamoyl phosphate. 2 ATP + L-Glutamine + HCO3- + H2O <=> 2 ADP + Orthophosphate + L-Glutamate + Carbamoyl phosphate (R00575, EC 6.3.5.5). Catalysed by carbamoyl-phosphate synthase large subunit: carB (CTT34_01780); carbamoyl-phosphate synthase small subunit: CTT34_01775.
(2) Carbamoyl phosphate => N-Carbamoyl-L-aspartate. Carbamoyl phosphate + L-Aspartate <=> Orthophosphate + N-Carbamoyl-L-aspartate (R01397, EC 2.1.3.2). Catalysed by aspartate carbamoyltransferase catalytic subunit: CTT34_00185.
(3) N-Carbamoyl-L-aspartate => (S)-Dihydroorotate. (S)-Dihydroorotate + H2O <=> N-Carbamoyl-L-aspartate (R01993, EC 3.5.2.3). Catalysed by dihydroorotase: CTT34_09615.
(4) (S)-Dihydroorotate => Orotate. (S)-Dihydroorotate + Quinone <=> Orotate + Hydroquinone (R01868, EC 1.3.5.2). Catalysed by dihydroorotate dehydrogenase: CTT34_05725.
(5) Orotate + 5-Phospho-alpha-D-ribose 1-diphosphate => Orotidine 5'-phosphate. Orotidine 5'-phosphate + Diphosphate <=> Orotate + 5-Phospho-alpha-D-ribose 1-diphosphate (R01870, EC 2.4.2.10). Catalysed by orotate phosphoribosyltransferase: CTT34_17975.
(6) Orotidine 5'-phosphate => UMP. Orotidine 5'-phosphate <=> UMP + CO2 (R00965, EC 4.1.1.23). Catalysed by orotidine-5'-phosphate decarboxylase: CTT34_06495.

Thiamine biosynthesis, prokaryotes, AIR (+ DXP/glycine) => TMP/TPP (module M00895, partly present)
(1) Sulfur-carrier protein => Adenylyl-[sulfur-carrier protein]. Reaction R07459. No gene is listed for this step.
(2) Adenylyl-[sulfur-carrier protein] => Thiocarboxy-[sulfur-carrier protein]. Reaction R07461. No gene is listed for this step.
(3) New starting compound: Glycine => Iminoglycine. Glycine + Oxygen <=> Iminoglycine + Hydrogen peroxide (R07463, EC 1.4.3.19). Catalysed by glycine oxidase: thiO (CTT34_15615).
(4) 1-Deoxy-D-xylulose 5-phosphate + Iminoglycine + Thiocarboxy-[sulfur-carrier protein] => 2-[(2R,5Z)-2-Carboxy-4-methylthiazol-5(2H)-ylidene]ethyl phosphate. 1-Deoxy-D-xylulose 5-phosphate + Iminoglycine + Thiocarboxy-[sulfur-carrier protein] <=> 2-[(2R,5Z)-2-Carboxy-4-methylthiazol-5(2H)-ylidene]ethyl phosphate + Sulfur-carrier protein + 2 H2O (R10247, EC 2.8.1.10). Catalysed by thiazole synthase: CTT34_17335.
(5) 2-[(2R,5Z)-2-Carboxy-4-methylthiazol-5(2H)-ylidene]ethyl phosphate => 2-(2-Carboxy-4-methylthiazol-5-yl)ethyl phosphate. Reaction R09977. No gene is listed for this step.
(6) New starting compound: Aminoimidazole ribotide => 4-Amino-2-methyl-5-(phosphooxymethyl)pyrimidine. Aminoimidazole ribotide + S-Adenosyl-L-methionine <=> 4-Amino-2-methyl-5-(phosphooxymethyl)pyrimidine + 5'-Deoxyadenosine + L-Methionine + Formate + CO (R03472, EC 4.1.99.17). Catalysed by phosphomethylpyrimidine synthase: CTT34_04685.
(7) 4-Amino-2-methyl-5-(phosphooxymethyl)pyrimidine => 4-Amino-5-hydroxymethyl-2-methylpyrimidine diphosphate. ATP + 4-Amino-2-methyl-5-(phosphooxymethyl)pyrimidine <=> ADP + 4-Amino-5-hydroxymethyl-2-methylpyrimidine diphosphate (R04509, EC 2.7.4.7). Catalysed by hydroxymethylpyrimidine/phosphomethylpyrimidine kinase: thiD (CTT34_17420), CTT34_18150.
(8) 4-Amino-5-hydroxymethyl-2-methylpyrimidine diphosphate + 2-(2-Carboxy-4-methylthiazol-5-yl)ethyl phosphate => Thiamin monophosphate. 4-Amino-5-hydroxymethyl-2-methylpyrimidine diphosphate + 2-(2-Carboxy-4-methylthiazol-5-yl)ethyl phosphate <=> Thiamin monophosphate + Diphosphate + CO2 (R10712, EC 2.5.1.3). Catalysed by thiamine-phosphate pyrophosphorylase: thiE (CTT34_01060).
(9) Thiamin monophosphate => Thiamin diphosphate. ATP + Thiamin monophosphate <=> ADP + Thiamin diphosphate (R00617, EC 2.7.4.16). Catalysed by thiamine-monophosphate kinase: thiL (CTT34_12425).

C1-unit interconversion, prokaryotes (module M00140, partly present)
(1) Tetrahydrofolate => 5,10-Methylenetetrahydrofolate. 5,10-Methylenetetrahydrofolate + Glycine + H2O <=> Tetrahydrofolate + L-Serine (R00945, EC 2.1.2.1). Catalysed by glycine hydroxymethyltransferase: glyA (CTT34_12515).
(2) 5,10-Methylenetetrahydrofolate <=> 5,10-Methenyltetrahydrofolate. 5,10-Methylenetetrahydrofolate + NADP+ <=> 5,10-Methenyltetrahydrofolate + NADPH (R01220, EC 1.5.1.5). Catalysed by methylenetetrahydrofolate dehydrogenase (NADP+) / methenyltetrahydrofolate cyclohydrolase: CTT34_09605.
(3) 5,10-Methenyltetrahydrofolate <=> 10-Formyltetrahydrofolate. 5,10-Methenyltetrahydrofolate + H2O <=> 10-Formyltetrahydrofolate + H+ (R01655, EC 3.5.4.9). Catalysed by methylenetetrahydrofolate dehydrogenase (NADP+) / methenyltetrahydrofolate cyclohydrolase: CTT34_09605.
(4) 10-Formyltetrahydrofolate => Tetrahydrofolate. Reaction R00943. No gene is listed for this step.

Further reactions
  Uroporphyrinogen III => Precorrin 2. 2 S-Adenosyl-L-methionine + Uroporphyrinogen III <=> 2 S-Adenosyl-L-homocysteine + Precorrin 2 (R03194, EC 2.1.1.107). Catalysed by uroporphyrin-III C-methyltransferase: cobA (CTT34_08030); uroporphyrin-III C-methyltransferase: CTT34_17510.
  Cobyrinate => Cob(II)yrinate a,c diamide. Cobyrinate + 2 L-Glutamine + 2 ATP + 2 H2O <=> Cob(II)yrinate a,c diamide + 2 L-Glutamate + 2 ADP + 2 Orthophosphate (R05815, EC 6.3.5.11). Catalysed by cobyrinic acid a,c-diamide synthase: CTT34_07370.
  Hydrogenobyrinate => Hydrogenobyrinate a,c diamide. Hydrogenobyrinate + 2 L-Glutamine + 2 ATP + 2 H2O <=> Hydrogenobyrinate a,c diamide + 2 Orthophosphate + 2 L-Glutamate + 2 ADP (R05224, EC 6.3.5.9). Catalysed by cobyrinic acid a,c-diamide synthase: CTT34_07370.
  Demethylmenaquinol => Menaquinol. Demethylmenaquinol + S-Adenosyl-L-methionine <=> Menaquinol + S-Adenosyl-L-homocysteine (R09736, EC 2.1.1.163). Catalysed by demethylmenaquinone methyltransferase / 2-methoxy-6-polyprenyl-1,4-benzoquinol methylase: CTT34_15100.
  Coproporphyrin III => Fe-coproporphyrin III. Fe-coproporphyrin III + 2 H+ <=> Coproporphyrin III + Fe2+ (R11329, EC 4.99.1.9). Catalysed by protoporphyrin/coproporphyrin ferrochelatase: CTT34_12710.
  D-Glucose 1-phosphate => UDP-glucose. UTP + D-Glucose 1-phosphate <=> Diphosphate + UDP-glucose (R00289, EC 2.7.7.9). Catalysed by UTP--glucose-1-phosphate uridylyltransferase: CTT34_12130.
  UDP-glucose => UDP-glucuronate. UDP-glucose + H2O + 2 NAD+ <=> UDP-glucuronate + 2 NADH + 2 H+ (R00286, EC 1.1.1.22). Catalysed by UDPglucose 6-dehydrogenase: CTT34_09420, CTT34_12265.
  8-Amino-7-(carboxyamino)nonanoate => Dethiobiotin. 8-Amino-7-(carboxyamino)nonanoate + ATP <=> Dethiobiotin + ADP + Orthophosphate (R12934, EC 6.3.3.3). Catalysed by dethiobiotin synthetase: bioD.
  Chorismate => 4-Amino-4-deoxychorismate. Chorismate + L-Glutamine <=> 4-Amino-4-deoxychorismate + L-Glutamate (R01716, EC 2.6.1.85). Catalysed by para-aminobenzoate synthetase component I: pabB (CTT34_06460).
  4-Amino-4-deoxychorismate => 4-Aminobenzoate. 4-Amino-4-deoxychorismate <=> 4-Aminobenzoate + Pyruvate (R05553, EC 4.1.3.38). Catalysed by 4-amino-4-deoxychorismate lyase: pabC (CTT34_11190).
  Phylloquinone => Phylloquinol. Phylloquinone + NADH + H+ <=> Phylloquinol + NAD+ (R03816, EC 1.6.5.2). Catalysed by NAD(P)H dehydrogenase (quinone): CTT34_13420; NAD(P)H dehydrogenase (quinone): CTT34_09275, CTT34_12895.
  Heme => Heme O. Heme + H2O + trans,trans-Farnesyl diphosphate <=> Heme O + Diphosphate (R07411, EC 2.5.1.141). Catalysed by heme o synthase: CTT34_04640.
  Heme O => Heme A. Heme O + H2O + 2 Acceptor <=> Heme A + 2 Reduced acceptor (R07412, EC 1.17.99.9). Catalysed by heme a synthase: CTT34_08440.
  GTP => 7,8-Dihydroneopterin 3'-triphosphate. GTP + H2O <=> 7,8-Dihydroneopterin 3'-triphosphate + Formate (R00424, EC 3.5.4.16). Catalysed by GTP cyclohydrolase IA: folE (CTT34_10000).
  4-Methyl-5-(2-phosphooxyethyl)thiazole + 4-Amino-5-hydroxymethyl-2-methylpyrimidine diphosphate => Thiamin monophosphate. 4-Amino-5-hydroxymethyl-2-methylpyrimidine diphosphate + 4-Methyl-5-(2-phosphooxyethyl)thiazole <=> Diphosphate + Thiamin monophosphate (R03223, EC 2.5.1.3). Catalysed by thiamine-phosphate pyrophosphorylase: thiE.
  Menaquinone => Menaquinol. Menaquinone + H+ + NADH <=> Menaquinol + NAD+ (R02964, EC 1.6.5.2). Catalysed by NAD(P)H dehydrogenase (quinone): CTT34_13420; NAD(P)H dehydrogenase (quinone): CTT34_09275, CTT34_12895.
  NAD+ => NADP+. ATP + NAD+ <=> ADP + NADP+ (R00104, EC 2.7.1.23). Catalysed by NAD+ kinase: CTT34_07010.
  Dihydrofolate <=> Folate. Dihydrofolate + NAD+ <=> Folate + NADH + H+ (R02235, EC 1.5.1.3). Catalysed by dihydrofolate reductase: CTT34_12280.
  Folate => Tetrahydrofolate. Tetrahydrofolate + 2 NAD+ <=> Folate + 2 NADH + 2 H+ (R00937, EC 1.5.1.3). Catalysed by dihydrofolate reductase: CTT34_12280.
  Tetrahydrofolate <=> THF-L-glutamate. ATP + Tetrahydrofolate + L-Glutamate <=> ADP + Orthophosphate + THF-L-glutamate (R00942, EC 6.3.2.17). Catalysed by dihydrofolate synthase / folylpolyglutamate synthase: CTT34_07965.
  Folate => Tetrahydrofolate. Tetrahydrofolate + 2 NADP+ <=> Folate + 2 NADPH + 2 H+ (R00940, EC 1.5.1.3). Catalysed by dihydrofolate reductase: CTT34_12280.
  Dihydrofolate <=> Folate. Dihydrofolate + NADP+ <=> Folate + NADPH + H+ (R02236, EC 1.5.1.3). Catalysed by dihydrofolate reductase: CTT34_12280.
  Thiamine => 5-(2-Hydroxyethyl)-4-methylthiazole + 4-Amino-5-hydroxymethyl-2-methylpyrimidine. Thiamine + H2O <=> 4-Amino-5-hydroxymethyl-2-methylpyrimidine + 5-(2-Hydroxyethyl)-4-methylthiazole + H+ (R02133, EC 3.5.99.2). Catalysed by thiaminase (transcriptional activator TenA): tenA (CTT34_04690).
  4-Amino-5-hydroxymethyl-2-methylpyrimidine => 4-Amino-2-methyl-5-(phosphooxymethyl)pyrimidine. ATP + 4-Amino-5-hydroxymethyl-2-methylpyrimidine <=> ADP + 4-Amino-2-methyl-5-(phosphooxymethyl)pyrimidine (R03471, EC 2.7.1.49). Catalysed by hydroxymethylpyrimidine/phosphomethylpyrimidine kinase: thiD, CTT34_18150.
  5-(2-Hydroxyethyl)-4-methylthiazole => 4-Methyl-5-(2-phosphooxyethyl)thiazole. ATP + 5-(2-Hydroxyethyl)-4-methylthiazole <=> ADP + 4-Methyl-5-(2-phosphooxyethyl)thiazole (R04448, EC 2.7.1.50). Catalysed by hydroxyethylthiazole kinase: CTT34_01065.
  Enzyme N6-(dihydrolipoyl)lysine <=> Enzyme N6-(lipoyl)lysine. Enzyme N6-(dihydrolipoyl)lysine + NAD+ <=> Enzyme N6-(lipoyl)lysine + NADH + H+ (R07618, EC 1.8.1.4). Catalysed by dihydrolipoyl dehydrogenase: lpdA (CTT34_05470).
  L-Methionine => S-Adenosyl-L-methionine. Orthophosphate + Diphosphate + S-Adenosyl-L-methionine <=> ATP + L-Methionine + H2O (R00177, EC 2.5.1.6). Catalysed by S-adenosylmethionine synthetase: CTT34_00265.
  Nicotinate => Nicotinate D-ribonucleotide. Nicotinate D-ribonucleotide + Diphosphate + ADP + Orthophosphate <=> Nicotinate + 5-Phospho-alpha-D-ribose 1-diphosphate + ATP + H2O + H+ (R01724, EC 6.3.4.21). Catalysed by nicotinate phosphoribosyltransferase: pncB (CTT34_12995).
  Cob(I)alamin => Cobamide coenzyme. ATP + Cob(I)alamin <=> Triphosphate + Cobamide coenzyme (R01492, EC 2.5.1.17). Catalysed by cob(I)alamin adenosyltransferase: cobO.
  L-Cysteine => [Enzyme]-S-sulfanylcysteine. [Enzyme]-cysteine + L-Cysteine <=> [Enzyme]-S-sulfanylcysteine + L-Alanine (R07460, EC 2.8.1.7). Catalysed by cysteine desulfurase: CTT34_03445.
  7,8-Dihydrobiopterin => Tetrahydrobiopterin. Tetrahydrobiopterin + NADP+ <=> 7,8-Dihydrobiopterin + NADPH + H+ (R11765, EC 1.5.1.3). Catalysed by dihydrofolate reductase: CTT34_12280.
  THF-polyglutamate <=> THF-polyglutamate. ATP + THF-polyglutamate(n) + L-Glutamate <=> ADP + Orthophosphate + THF-polyglutamate(n+1) (R04241, EC 6.3.2.17). Catalysed by dihydrofolate synthase / folylpolyglutamate synthase: CTT34_07965.

Modules complete in this genome
  Riboflavin biosynthesis, plants and bacteria, GTP => riboflavin/FMN/FAD (M00125)
  Adenine ribonucleotide biosynthesis, IMP => ADP,ATP (M00049)
  Pyrimidine ribonucleotide biosynthesis, UMP => UDP/UTP,CDP/CTP (M00052)
  NAD biosynthesis, aspartate => quinolinate => NAD (M00115)
  Ubiquinone biosynthesis, prokaryotes, chorismate (+ polyprenyl-PP) => ubiquinol (M00117)
  Glutathione biosynthesis, glutamate => glutathione (M00118)
  Pantothenate biosynthesis, valine/L-aspartate => pantothenate (M00119)
  Coenzyme A biosynthesis, pantothenate => CoA (M00120)
  Heme biosynthesis, plants and bacteria, glutamate => heme (M00121)
  Cobalamin biosynthesis, cobyrinate a,c-diamide => cobalamin (M00122)
  Biotin biosynthesis, pimeloyl-ACP/CoA => biotin (M00123)
  Pyridoxal phosphate biosynthesis, erythrose-4P => pyridoxal-P (M00124)
  Lipoic acid biosynthesis, plants and bacteria, octanoyl-ACP => dihydrolipoyl-E2/H (M00881)
  Molybdenum cofactor biosynthesis, GTP => molybdenum cofactor (M00880)
